Metabolic pathways - Clostridium sp. SY8519 (part 4 of 5)
KEGG pathway cls01100
Organism: Clostridium sp. SY8519 (Prokaryotes > Bacteria > Clostridia > Clostridium)
Genes are placed on KEGG's reference pathway by orthology. The organism may not use every step.
Only part of this genome's gene assignments is listed here.

Further reactions
* 5,10-Methylenetetrahydrofolate <=> 5-Methyltetrahydrofolate. 5-Methyltetrahydrofolate + NAD+ <=> 5,10-Methylenetetrahydrofolate + NADH + H+ (R07168, EC 1.5.1.54). Catalysed by methylenetetrahydrofolate reductase (NADH): CXIVA_22580; methionine synthase / methylenetetrahydrofolate reductase (NADH): CXIVA_07610.
* 2-Oxo-3-hydroxy-4-phosphobutanoate <=> O-Phospho-4-hydroxy-L-threonine. O-Phospho-4-hydroxy-L-threonine + 2-Oxoglutarate <=> 2-Oxo-3-hydroxy-4-phosphobutanoate + L-Glutamate (R05085, EC 2.6.1.52). Catalysed by phosphoserine aminotransferase: CXIVA_21880.
* Thiamin monophosphate <=> Thiamine. Thiamin monophosphate + H2O <=> Thiamine + Orthophosphate (R02135, EC 3.1.3.100). Catalysed by ribosome biogenesis GTPase / thiamine phosphate phosphatase: CXIVA_25900.
* Thiamine <=> Thiamin diphosphate. ATP + Thiamine <=> AMP + Thiamin diphosphate (R00619, EC 2.7.6.2). Catalysed by thiamine pyrophosphokinase: HI80 (CXIVA_25880).
* 2-trans,6-trans-Farnesal <=> Farnesoic acid. 2-trans,6-trans-Farnesal + NAD+ + H2O <=> Farnesoic acid + NADH + H+ (R08146, EC 1.2.1.3). Catalysed by aldehyde dehydrogenase (NAD+): CXIVA_06100.
* Dethiobiotin <=> Biotin. Dethiobiotin + Sulfur donor + 2 S-Adenosyl-L-methionine + 2 e- + 2 H+ <=> Biotin + 2 L-Methionine + 2 5'-Deoxyadenosine (R01078, EC 2.8.1.6). Catalysed by biotin synthase: CXIVA_03660, CXIVA_15550.
* L-Threonine <=> 2-Oxobutanoate. L-Threonine <=> 2-Oxobutanoate + Ammonia (R00996, EC 4.3.1.19). Catalysed by threonine dehydratase: CXIVA_20800.
* 7,8-Dihydroneopterin 3'-triphosphate <=> 6-Pyruvoyltetrahydropterin. 7,8-Dihydroneopterin 3'-triphosphate <=> 6-Pyruvoyltetrahydropterin + Triphosphate (R04286, EC 4.2.3.12). Catalysed by 6-pyruvoyltetrahydropterin/6-carboxytetrahydropterin synthase: CXIVA_24430.
* dUTP <=> dUMP. dUTP + H2O <=> dUMP + Diphosphate (R02100, EC 3.6.1.23). Catalysed by dUTP diphosphatase: CXIVA_21050.
* dUMP <=> dTMP. dUMP + 5,10-Methylenetetrahydrofolate <=> Dihydrofolate + dTMP (R02101, EC 2.1.1.45). Catalysed by thymidylate synthase: ThyA (CXIVA_16480).
* Ammonia <=> L-Glutamine. ATP + L-Glutamate + Ammonia <=> ADP + Orthophosphate + L-Glutamine (R00253, EC 6.3.1.2). Catalysed by glutamine synthetase: CXIVA_03770, CXIVA_03800, CXIVA_13240.
* (2R)-3-Sulfolactate <=> 3-Sulfopyruvate. (2R)-3-Sulfolactate + NAD+ <=> 3-Sulfopyruvate + NADH + H+ (R07136, EC 1.1.1.337). Catalysed by L-2-hydroxycarboxylate dehydrogenase (NAD+): CXIVA_05030.
* D-Glyceraldehyde <=> D-Glycerate. D-Glyceraldehyde + H2O + Oxidized ferredoxin <=> D-Glycerate + H+ + Reduced ferredoxin (R08571, EC 1.2.7.5). Catalysed by aldehyde:ferredoxin oxidoreductase: CXIVA_17090.
* Propanoyl-CoA <=> Propenoyl-CoA. Electron-transferring flavoprotein + Propanoyl-CoA <=> Reduced electron-transferring flavoprotein + Propenoyl-CoA (R04432, EC 1.3.8.1). Catalysed by butyryl-CoA dehydrogenase: CXIVA_02340.
* GTP <=> (8S)-3',8-Cyclo-7,8-dihydroguanosine 5'-triphosphate. GTP + S-Adenosyl-L-methionine + Reduced acceptor <=> (8S)-3',8-Cyclo-7,8-dihydroguanosine 5'-triphosphate + 5'-Deoxyadenosine + L-Methionine + Acceptor (R09394, EC 4.1.99.22). Catalysed by GTP 3',8-cyclase: CXIVA_05770.
* (8S)-3',8-Cyclo-7,8-dihydroguanosine 5'-triphosphate <=> Precursor Z. (8S)-3',8-Cyclo-7,8-dihydroguanosine 5'-triphosphate + H2O <=> Precursor Z + Diphosphate (R11372, EC 4.6.1.17). Catalysed by cyclic pyranopterin monophosphate synthase: CXIVA_05810.
* Molybdopterin <=> Adenylated molybdopterin. ATP + Molybdopterin <=> Diphosphate + Adenylated molybdopterin (R09726, EC 2.7.7.75). Catalysed by molybdopterin adenylyltransferase: CXIVA_05780.
* L-Serine <=> Pyruvate. L-Serine <=> Pyruvate + Ammonia (R00220, EC 4.3.1.19). Catalysed by threonine dehydratase: CXIVA_20800.
* 3-Aminopropanal <=> beta-Alanine. 3-Aminopropanal + NAD+ + H2O <=> beta-Alanine + NADH + H+ (R00904, EC 1.2.1.3). Catalysed by aldehyde dehydrogenase (NAD+): CXIVA_06100.
* L-Glutamate + L-Cysteine <=> gamma-L-Glutamyl-L-cysteine. ATP + L-Glutamate + L-Cysteine <=> ADP + Orthophosphate + gamma-L-Glutamyl-L-cysteine (R00894, EC 6.3.2.2). Catalysed by glutamate---cysteine ligase: CXIVA_15260.
* L-Arginine <=> Agmatine. L-Arginine <=> Agmatine + CO2 (R00566, EC 4.1.1.19). Catalysed by arginine decarboxylase: CXIVA_11420.
* N4-Acetylaminobutanal <=> 4-Acetamidobutanoate. N4-Acetylaminobutanal + NAD+ + H2O <=> 4-Acetamidobutanoate + NADH + H+ (R05050, EC 1.2.1.3). Catalysed by aldehyde dehydrogenase (NAD+): CXIVA_06100.
* Sulfate <=> Adenylyl sulfate. ATP + Sulfate <=> Diphosphate + Adenylyl sulfate (R00529, EC 2.7.7.4). Catalysed by bifunctional enzyme CysN/CysC: CysN (CXIVA_02080); sulfate adenylyltransferase subunit 1: CysN (CXIVA_15160); sulfate adenylyltransferase subunit 2: CXIVA_15150, CXIVA_17640.
* Adenylyl sulfate <=> 3'-Phosphoadenylyl sulfate. ATP + Adenylyl sulfate <=> ADP + 3'-Phosphoadenylyl sulfate (R00509, EC 2.7.1.25). Catalysed by bifunctional enzyme CysN/CysC: CysN.
* Sulfite <=> Hydrogen sulfide. Hydrogen sulfide + 3 NADP+ + 3 H2O <=> Sulfite + 3 NADPH + 3 H+ (R00858, EC 1.8.1.2). Catalysed by anaerobic sulfite reductase subunit C: CXIVA_15180, CXIVA_19460; anaerobic sulfite reductase subunit A: CXIVA_00490, CXIVA_19440; anaerobic sulfite reductase subunit B: CXIVA_00480, CXIVA_19450.
* Adenylyl sulfate <=> Sulfite. AMP + Sulfite + FAD <=> Adenylyl sulfate + FADH2 (R08553, EC 1.8.99.2). Catalysed by adenylylsulfate reductase, subunit A: CXIVA_15130; adenylylsulfate reductase, subunit B: CXIVA_15140.
* 1-Acyl-sn-glycerol 3-phosphate <=> Phosphatidate. Phosphatidate + CoA <=> 1-Acyl-sn-glycerol 3-phosphate + Acyl-CoA (R02241, EC 2.3.1.51). Catalysed by 1-acyl-sn-glycerol-3-phosphate acyltransferase: CXIVA_08940.
* 2,5-Dioxopentanoate <=> 2-Oxoglutarate. 2,5-Dioxopentanoate + NADP+ + H2O <=> 2-Oxoglutarate + NADPH + H+ (R00264, EC 1.2.1.3). Catalysed by aldehyde dehydrogenase (NAD+): CXIVA_06100.
* (S)-1-Pyrroline-5-carboxylate <=> L-Proline. L-Proline + NAD+ <=> (S)-1-Pyrroline-5-carboxylate + NADH + H+ (R01248, EC 1.5.1.2). Catalysed by pyrroline-5-carboxylate reductase: ProC.
* alpha-D-Glucose 6-phosphate <=> D-Glucose 1-phosphate. D-Glucose 1-phosphate <=> alpha-D-Glucose 6-phosphate (R00959, EC 5.4.2.2). Catalysed by phosphoglucomutase: CXIVA_11800.
* Benzyl alcohol <=> Benzaldehyde. Benzyl alcohol + NAD+ <=> Benzaldehyde + NADH + H+ (R01763, EC 1.1.1.90). Catalysed by aryl-alcohol dehydrogenase: AdhC.
* Phosphatidate <=> CDP-diacylglycerol. CTP + Phosphatidate <=> Diphosphate + CDP-diacylglycerol (R01799, EC 2.7.7.41). Catalysed by phosphatidate cytidylyltransferase: CXIVA_23500.
* 12,18-Didecarboxysiroheme <=> Fe-coproporphyrin III (R12001). Catalysed by Fe-coproporphyrin III synthase: CXIVA_23810.
* L-Arogenate <=> L-Phenylalanine. L-Arogenate <=> L-Phenylalanine + H2O + CO2 (R00691, EC 4.2.1.51). Catalysed by chorismate mutase / prephenate dehydratase: CXIVA_20390, PheA.
* Nitrite <=> Ammonia. Ammonia + 2 H2O + 6 Oxidized ferredoxin <=> Nitrite + 6 Reduced ferredoxin + 6 H+ (R00790, EC 1.7.7.1). Catalysed by ferredoxin-nitrite reductase: CXIVA_11000.
* Ubiquinone + NADH + H+ => Ubiquinol + NAD+. Ubiquinone + NADH + H+ + 4 H+ <=> Ubiquinol + NAD+ + 4 H+ (R11945, EC 7.1.1.2). Catalysed by NADH-quinone oxidoreductase subunit E: NuoE (CXIVA_20510); NADH-quinone oxidoreductase subunit F: NuoF (CXIVA_20500).
* D-Ribose 5-phosphate <=> 5-Phospho-alpha-D-ribose 1-diphosphate. ATP + D-Ribose 5-phosphate <=> AMP + 5-Phospho-alpha-D-ribose 1-diphosphate (R01049, EC 2.7.6.1). Catalysed by ribose-phosphate pyrophosphokinase: CXIVA_11620.
* Malonyl-[acyl-carrier protein] + Hexadecanoyl-[acp] <=> 3-Oxostearoyl-[acp]. Hexadecanoyl-[acp] + Malonyl-[acyl-carrier protein] <=> 3-Oxostearoyl-[acp] + Acyl-carrier protein + CO2 (R07762, EC 2.3.1.179). Catalysed by 3-oxoacyl-[acyl-carrier-protein] synthase II: FabB.
* 3-Oxostearoyl-[acp] <=> (3R)-3-Hydroxyoctadecanoyl-[acyl-carrier protein]. 3-Oxostearoyl-[acp] + NADPH + H+ <=> (3R)-3-Hydroxyoctadecanoyl-[acyl-carrier protein] + NADP+ (R07763, EC 1.1.1.100). Catalysed by 3-oxoacyl-[acyl-carrier protein] reductase: CXIVA_03550.
* (3R)-3-Hydroxyoctadecanoyl-[acyl-carrier protein] <=> (2E)-Octadecenoyl-[acp]. (3R)-3-Hydroxyoctadecanoyl-[acyl-carrier protein] <=> (2E)-Octadecenoyl-[acp] + H2O (R07764, EC 2.3.1.-, 4.2.1.-). Catalysed by 3-hydroxyacyl-[acyl-carrier-protein] dehydratase: CXIVA_03530.
* (2E)-Octadecenoyl-[acp] <=> Octadecanoyl-[acyl-carrier protein]. (2E)-Octadecenoyl-[acp] + NADH + H+ <=> Octadecanoyl-[acyl-carrier protein] + NAD+ (R07765, EC 1.3.1.9). Catalysed by enoyl-[acyl-carrier protein] reductase II: CXIVA_01410, CXIVA_03570.
* CoA <=> Acyl-carrier protein. CoA + Apo-[acyl-carrier protein] <=> Adenosine 3',5'-bisphosphate + Acyl-carrier protein (R01625, EC 2.7.8.-). Catalysed by 4'-phosphopantetheinyl transferase: Sfp_(BS) (CXIVA_08900).
* Butanoyl-CoA <=> Acetoacetyl-CoA. Butanoyl-CoA + Acetoacetate <=> Butanoic acid + Acetoacetyl-CoA (R01365, EC 2.8.3.9). Catalysed by acetate CoA/acetoacetate CoA-transferase alpha subunit: AtoD (CXIVA_07020), AtoD (CXIVA_08280); acetate CoA/acetoacetate CoA-transferase beta subunit: AtoA (CXIVA_07010), CXIVA_08290.
* Acetoacetyl-CoA <=> Acetoacetate. Acetoacetyl-CoA + Acetate <=> Acetoacetate + Acetyl-CoA (R01359, EC 2.8.3.8). Catalysed by acetate CoA/acetoacetate CoA-transferase alpha subunit: AtoD; acetate CoA/acetoacetate CoA-transferase beta subunit: AtoA, CXIVA_08290.
* Acetoacetyl-CoA <=> (S)-3-Hydroxybutanoyl-CoA. (S)-3-Hydroxybutanoyl-CoA + NADP+ <=> Acetoacetyl-CoA + NADPH + H+ (R01976, EC 1.1.1.157). Catalysed by 3-hydroxybutyryl-CoA dehydrogenase: FadB, CXIVA_10640, CXIVA_16800.
* 3-Oxopropanoate <=> beta-Alanine. beta-Alanine + 2-Oxoglutarate <=> 3-Oxopropanoate + L-Glutamate (R00908, EC 2.6.1.120). Catalysed by beta-alanine---2-oxoglutarate transaminase: CXIVA_03360.
* Propanoyl-CoA <=> Propanoyl phosphate. Propanoyl-CoA + Orthophosphate <=> Propanoyl phosphate + CoA (R00921, EC 2.3.1.8). Catalysed by phosphate acetyltransferase: CXIVA_00840, Pta.
* Propanoyl-CoA <=> 2-Methylacetoacetyl-CoA. Propanoyl-CoA + Acetyl-CoA <=> CoA + 2-Methylacetoacetyl-CoA (R00927, EC 2.3.1.16). Catalysed by acetyl-CoA acyltransferase: PaaJ.
* L-Glutamate <=> L-Glutamine. L-Glutamine + H2O <=> L-Glutamate + Ammonia (R00256, EC 6.3.5.5). Catalysed by carbamoyl-phosphate synthase large subunit: CarB; carbamoyl-phosphate synthase small subunit: CXIVA_16770.
* L-Glutamate <=> D-Glutamate (R00260, EC 5.1.1.3). Catalysed by glutamate racemase: MurI (CXIVA_16630).
* 2-Oxoglutarate <=> L-Glutamate. 2 L-Glutamate + NADP+ <=> L-Glutamine + 2-Oxoglutarate + NADPH + H+ (R00114, EC 1.4.1.13). Catalysed by glutamate synthase (NADPH) large chain: GltB; glutamate synthase (NADPH) small chain: GltD, CXIVA_19370.
* (4R)-4-Hydroxy-2-oxoglutarate <=> L-erythro-4-Hydroxyglutamate. L-erythro-4-Hydroxyglutamate + 2-Oxoglutarate <=> (4R)-4-Hydroxy-2-oxoglutarate + L-Glutamate (R05052, EC 2.6.1.1). Catalysed by aspartate aminotransferase: AvtA; aspartate aminotransferase: CXIVA_08910.
* Glyoxylate <=> Glycolate. Glycolate + Acceptor <=> Glyoxylate + Reduced acceptor (R00476, EC 1.1.99.14). Catalysed by glycolate dehydrogenase FAD-linked subunit: GlcD, CXIVA_25860.
* Glycolaldehyde <=> Glycolate. Glycolaldehyde + NAD+ + H2O <=> Glycolate + NADH + H+ (R01333, EC 1.2.1.21). Catalysed by lactaldehyde dehydrogenase / glycolaldehyde dehydrogenase: PutA (CXIVA_16010).
* Hydroxypyruvate <=> 2-Hydroxy-3-oxopropanoate (R01394, EC 5.3.1.22). Catalysed by hydroxypyruvate isomerase: Hfi (CXIVA_15990).
* Ammonia <=> Hydroxylamine. Ammonia + NAD+ + H2O <=> Hydroxylamine + NADH + H+ (R00143, EC 1.7.99.1). Catalysed by hydroxylamine reductase: CXIVA_00210.
* Ammonia <=> Carbamoyl phosphate. ATP + Ammonia + HCO3- <=> ADP + Carbamoyl phosphate + H2O (R00150, EC 2.7.2.2). Catalysed by carbamate kinase: ArcC (CXIVA_03930), ArcC (CXIVA_13370).
* Acetaldehyde <=> Acetate. Acetaldehyde + NAD+ + H2O <=> Acetate + NADH + H+ (R00710, EC 1.2.1.3). Catalysed by aldehyde dehydrogenase (NAD+): CXIVA_06100.
* (S)-Lactate <=> Lactoyl-CoA. Lactoyl-CoA + Propanoate <=> (S)-Lactate + Propanoyl-CoA (R01449, EC 2.8.3.1). Catalysed by propionate CoA-transferase: CXIVA_13460, CXIVA_25240.
* (S)-Lactate <=> (R)-Lactate (R01450, EC 5.1.2.1). Catalysed by lactate racemase: CXIVA_03220.
* Methylglyoxal <=> Pyruvate. Methylglyoxal + NAD+ + H2O <=> Pyruvate + NADH + H+ (R00203, EC 1.2.1.22). Catalysed by lactaldehyde dehydrogenase / glycolaldehyde dehydrogenase: PutA.
* Pyruvate <=> Acetyl-CoA. Acetyl-CoA + Formate <=> CoA + Pyruvate (R00212, EC 2.3.1.54). Catalysed by formate C-acetyltransferase: CXIVA_04690.
* Pyruvate <=> (S)-Lactate. (S)-Lactate + NAD+ <=> Pyruvate + NADH + H+ (R00703, EC 1.1.1.27). Catalysed by L-lactate dehydrogenase: CXIVA_19490.
* Pyruvate <=> L-Cysteine. L-Cysteine + H2O <=> Hydrogen sulfide + Pyruvate + Ammonia (R00782, EC 4.4.1.13). Catalysed by cysteine-S-conjugate beta-lyase: CXIVA_08540.
* L-Cystine <=> Thiocysteine. L-Cystine + H2O <=> Pyruvate + Ammonia + Thiocysteine (R02408, EC 4.4.1.13). Catalysed by cysteine-S-conjugate beta-lyase: CXIVA_08540.
* L-Cysteate <=> 3-Sulfopyruvate. L-Cysteate + 2-Oxoglutarate <=> 3-Sulfopyruvate + L-Glutamate (R02433, EC 2.6.1.1). Catalysed by aspartate aminotransferase: AvtA; aspartate aminotransferase: CXIVA_08910.
* D-Alanine <=> D-Alanyl-D-alanine. ATP + 2 D-Alanine <=> ADP + Orthophosphate + D-Alanyl-D-alanine (R01150, EC 6.3.2.4). Catalysed by D-alanine-D-alanine ligase: DdlA (CXIVA_08960).
* D-Alanine <=> O-D-Alanyl-poly(ribitol phosphate). ATP + D-Alanine + Poly(ribitol phosphate) <=> AMP + Diphosphate + O-D-Alanyl-poly(ribitol phosphate) (R02718, EC 6.1.1.13). Catalysed by D-alanine--poly(phosphoribitol) ligase subunit 1: CXIVA_15740; D-alanine--poly(phosphoribitol) ligase subunit 2: AcpP (CXIVA_15720).
* 3-Sulfinylpyruvate <=> 3-Sulfino-L-alanine. 3-Sulfino-L-alanine + 2-Oxoglutarate <=> 3-Sulfinylpyruvate + L-Glutamate (R02619, EC 2.6.1.1). Catalysed by aspartate aminotransferase: AvtA; aspartate aminotransferase: CXIVA_08910.
* L-Cysteine + [Enzyme]-cysteine <=> [Enzyme]-S-sulfanylcysteine. [Enzyme]-cysteine + L-Cysteine <=> [Enzyme]-S-sulfanylcysteine + L-Alanine (R07460, EC 2.8.1.7). Catalysed by cysteine desulfurase: CXIVA_19690, CXIVA_21710.
* Pyruvate <=> (R)-Lactate. (R)-Lactate + 2 NAD+ + 2 Reduced ferredoxin <=> Pyruvate + 2 NADH + 2 Oxidized ferredoxin (R13049, EC 1.1.1.436). Catalysed by lactate dehydrogenase (NAD+,ferredoxin) subunit LctD: CXIVA_02370.
* Pyruvate <=> (S)-Lactate. (S)-Lactate + 2 NAD+ + 2 Reduced ferredoxin <=> Pyruvate + 2 NADH + 2 Oxidized ferredoxin (R13050, EC 1.1.1.436). Catalysed by lactate dehydrogenase (NAD+,ferredoxin) subunit LctD: CXIVA_02370.
* Mercaptopyruvate <=> L-Cysteine. L-Cysteine + 2-Oxoglutarate <=> Mercaptopyruvate + Glutamate (R00896, EC 2.6.1.1). Catalysed by aspartate aminotransferase: AvtA; aspartate aminotransferase: CXIVA_08910.
* Phosphoenolpyruvate <=> Pyruvate. Nucleoside triphosphate + Pyruvate <=> NDP + Phosphoenolpyruvate (R02320, EC 2.7.1.40). Catalysed by pyruvate kinase: CXIVA_13380.
* Oxaloacetate <=> L-Aspartate. L-Aspartate + H2O + Oxygen <=> Oxaloacetate + Ammonia + Hydrogen peroxide (R00357, EC 1.4.3.16). Catalysed by L-aspartate oxidase: CXIVA_12400.
* L-Threonine O-3-phosphate <=> D-1-Aminopropan-2-ol O-phosphate. L-Threonine O-3-phosphate <=> D-1-Aminopropan-2-ol O-phosphate + CO2 (R06530, EC 4.1.1.81). Catalysed by threonine-phosphate decarboxylase: CXIVA_12250, CXIVA_22080.
* Glyoxylate <=> Glycolate. Glycolate + NAD+ <=> Glyoxylate + NADH + H+ (R00717, EC 1.1.1.29). Catalysed by glycerate dehydrogenase: CXIVA_03870.
* 5'-Methylthioadenosine <=> 5'-S-Methyl-5'-thioinosine. 5'-Methylthioadenosine + H2O <=> 5'-S-Methyl-5'-thioinosine + Ammonia (R09660, EC 3.5.4.31). Catalysed by 5-methylthioadenosine/S-adenosylhomocysteine deaminase: SsnA (CXIVA_24580).
* 2-Methylpropanoyl-CoA <=> 2-Methylprop-2-enoyl-CoA. 2-Methylpropanoyl-CoA + Acceptor <=> 2-Methylprop-2-enoyl-CoA + Reduced acceptor (R02661, EC 1.3.8.1). Catalysed by butyryl-CoA dehydrogenase: CXIVA_02340.
* (S)-Methylmalonate semialdehyde <=> Methylmalonate. (S)-Methylmalonate semialdehyde + NAD+ + H2O <=> Methylmalonate + NADH + H+ (R03869, EC 1.2.1.3). Catalysed by aldehyde dehydrogenase (NAD+): CXIVA_06100.
* (S)-4-Hydroxymandelate <=> 4-Hydroxyphenylglyoxylate. (S)-4-Hydroxymandelate + Oxygen <=> 4-Hydroxyphenylglyoxylate + Hydrogen peroxide (R06633, EC 1.1.3.46). Catalysed by 4-hydroxymandelate oxidase: LldD (CXIVA_13840).
* Dihydrokaempferol <=> Maesopsin (R13084). Catalysed by chalcone isomerase: CXIVA_10380, ACH1 (CXIVA_24790).
* Taxifolin <=> Quercetin. Quercetin <=> Taxifolin (R13067). Catalysed by flavone/flavonol reductase: CXIVA_10390, CXIVA_14850.
* Taxifolin <=> Alphitonin (R13083). Catalysed by chalcone isomerase: CXIVA_10380, ACH1.
* Glycerone phosphate <=> Methylglyoxal. Glycerone phosphate <=> Methylglyoxal + Orthophosphate (R01016, EC 4.2.3.3). Catalysed by methylglyoxal synthase: MgsA (CXIVA_22450).
* D-Ribulose 5-phosphate <=> D-Ribitol 5-phosphate. D-Ribitol 5-phosphate + NADP+ <=> D-Ribulose 5-phosphate + NADPH + H+ (R01525, EC 1.1.1.405). Catalysed by ribitol-5-phosphate 2-dehydrogenase (NADP+): CXIVA_02110.
* GTP <=> Guanosine 3'-diphosphate 5'-triphosphate. ATP + GTP <=> AMP + Guanosine 3'-diphosphate 5'-triphosphate (R00429, EC 2.7.6.5). Catalysed by GTP diphosphokinase / guanosine-3',5'-bis(diphosphate) 3'-diphosphatase: SpoT (CXIVA_08450); GTP pyrophosphokinase: CXIVA_03140, CXIVA_05060, CXIVA_05250.
* Guanosine 3'-diphosphate 5'-triphosphate <=> Guanosine 3',5'-bis(diphosphate). Guanosine 3'-diphosphate 5'-triphosphate + H2O <=> Guanosine 3',5'-bis(diphosphate) + Orthophosphate (R03409, EC 3.6.1.11, 3.6.1.40). Catalysed by exopolyphosphatase / guanosine-5'-triphosphate,3'-diphosphate pyrophosphatase: GppA (CXIVA_19080).
* Guanosine 3',5'-bis(diphosphate) <=> GDP. Guanosine 3',5'-bis(diphosphate) + H2O <=> GDP + Diphosphate (R00336, EC 3.1.7.2). Catalysed by GTP diphosphokinase / guanosine-3',5'-bis(diphosphate) 3'-diphosphatase: SpoT.
* GDP <=> GTP. GTP + Pyruvate <=> GDP + Phosphoenolpyruvate (R00430, EC 2.7.1.40). Catalysed by pyruvate kinase: CXIVA_13380.
* GTP <=> 3',5'-Cyclic GMP. GTP <=> 3',5'-Cyclic GMP + Diphosphate (R00434, EC 4.6.1.1). Catalysed by adenylate cyclase: CXIVA_14750.
* Guanine <=> GMP. GMP + Diphosphate <=> Guanine + 5-Phospho-alpha-D-ribose 1-diphosphate (R01229, EC 2.4.2.22, 2.4.2.8). Catalysed by hypoxanthine phosphoribosyltransferase: CXIVA_11850; xanthine phosphoribosyltransferase: CXIVA_22280.
* Xanthine <=> Xanthosine 5'-phosphate. Xanthosine 5'-phosphate + Diphosphate <=> Xanthine + 5-Phospho-alpha-D-ribose 1-diphosphate (R02142, EC 2.4.2.22, 2.4.2.8). Catalysed by hypoxanthine phosphoribosyltransferase: CXIVA_11850; xanthine phosphoribosyltransferase: CXIVA_22280.
* Xanthosine 5'-phosphate <=> Xanthosine. Xanthosine 5'-phosphate + H2O <=> Xanthosine + Orthophosphate (R02719, EC 3.1.3.5). Catalysed by 5'-nucleotidase: CXIVA_13630.
* Xanthosine <=> Xanthine. Xanthosine + Orthophosphate <=> Xanthine + alpha-D-Ribose 1-phosphate (R02297, EC 2.4.2.1). Catalysed by purine-nucleoside phosphorylase: CXIVA_24590.
* dGTP <=> dGMP. dGTP + H2O <=> dGMP + Diphosphate (R01855, EC 3.6.1.-). Catalysed by XTP/dITP diphosphohydrolase: CXIVA_01010.
* dGTP <=> Deoxyguanosine. dGTP + H2O <=> Deoxyguanosine + Triphosphate (R01856, EC 3.1.5.1). Catalysed by dGTPase: CXIVA_24660.
* Deoxyguanosine <=> dGMP. dGMP + H2O <=> Deoxyguanosine + Orthophosphate (R01968, EC 3.1.3.5, 3.1.3.89). Catalysed by 5'-nucleotidase: CXIVA_13630; 5'-deoxynucleotidase: CXIVA_06190.
* Deoxyguanosine <=> Guanine. Deoxyguanosine + Orthophosphate <=> Guanine + 2-Deoxy-D-ribose 1-phosphate (R01969, EC 2.4.2.1). Catalysed by purine-nucleoside phosphorylase: CXIVA_24590.
* GTP <=> dGTP. GTP + Formate <=> dGTP + CO2 + H2O (R11633, EC 1.1.98.6). Catalysed by ribonucleoside-triphosphate reductase (formate): NrdD (CXIVA_05220), NrdD (CXIVA_13410).
* Dihydrofolate <=> Folate. Dihydrofolate + NAD+ <=> Folate + NADH + H+ (R02235, EC 1.5.1.3). Catalysed by dihydrofolate reductase: CXIVA_16490.
* Folate <=> Tetrahydrofolate. Tetrahydrofolate + 2 NAD+ <=> Folate + 2 NADH + 2 H+ (R00937, EC 1.5.1.3). Catalysed by dihydrofolate reductase: CXIVA_16490.
* Folinic acid <=> 5,10-Methenyltetrahydrofolate. ATP + Folinic acid + H+ <=> ADP + Orthophosphate + 5,10-Methenyltetrahydrofolate (R02301, EC 6.3.3.2). Catalysed by 5-formyltetrahydrofolate cyclo-ligase: CXIVA_23150.
* Tetrahydrofolate <=> 10-Formyltetrahydrofolate. L-Methionyl-tRNA + 10-Formyltetrahydrofolate <=> Tetrahydrofolate + N-Formylmethionyl-tRNA (R03940, EC 2.1.2.9). Catalysed by methionyl-tRNA formyltransferase: Fmt (CXIVA_25960).
* Tetrahydrofolate <=> 5,10-Methenyltetrahydrofolate. 5'-Phosphoribosylglycinamide + 5,10-Methenyltetrahydrofolate + H2O <=> 5'-Phosphoribosyl-N-formylglycinamide + Tetrahydrofolate (R04326, EC 2.1.2.2). Catalysed by phosphoribosylglycinamide formyltransferase 1: CXIVA_05110.
* Folate <=> Tetrahydrofolate. Tetrahydrofolate + 2 NADP+ <=> Folate + 2 NADPH + 2 H+ (R00940, EC 1.5.1.3). Catalysed by dihydrofolate reductase: CXIVA_16490.
* Dihydrofolate <=> Folate. Dihydrofolate + NADP+ <=> Folate + NADPH + H+ (R02236, EC 1.5.1.3). Catalysed by dihydrofolate reductase: CXIVA_16490.
* L-Methionine <=> Methanethiol. O-Acetyl-L-homoserine + Methanethiol <=> L-Methionine + Acetate (R00651, EC 2.5.1.49). Catalysed by O-acetylhomoserine (thiol)-lyase: ET17 (CXIVA_11140), ET17 (CXIVA_13540), CXIVA_15170.
* Thiosulfate <=> Sulfite. Thiosulfate + Cyanide ion <=> Sulfite + Thiocyanate (R01931, EC 2.8.1.1). Catalysed by thiosulfate sulfurtransferase: CXIVA_03210.
* P1,P4-Bis(5'-adenosyl)tetraphosphate <=> ADP. P1,P4-Bis(5'-adenosyl)tetraphosphate + H2O <=> 2 ADP (R00125, EC 3.6.1.41). Catalysed by bis(5'-nucleosyl)-tetraphosphatase (symmetrical): CXIVA_22670.
* Adenosine <=> Adenine. Adenosine + Orthophosphate <=> Adenine + alpha-D-Ribose 1-phosphate (R01561, EC 2.4.2.1). Catalysed by purine-nucleoside phosphorylase: CXIVA_24590; purine-nucleoside/S-methyl-5'-thioadenosine phosphorylase / adenosine deaminase: CXIVA_20970.
* ATP <=> 3',5'-Cyclic AMP. ATP <=> 3',5'-Cyclic AMP + Diphosphate (R00089, EC 4.6.1.1). Catalysed by adenylate cyclase: CXIVA_14750.
* dATP <=> dADP. dATP + Pyruvate <=> dADP + Phosphoenolpyruvate (R01138, EC 2.7.1.40). Catalysed by pyruvate kinase: CXIVA_13380.
* dADP <=> dAMP. ATP + dAMP <=> ADP + dADP (R01547, EC 2.7.4.3). Catalysed by adenylate kinase: CXIVA_18100.
* dAMP <=> Deoxyadenosine. dAMP + H2O <=> Deoxyadenosine + Orthophosphate (R02088, EC 3.1.3.5, 3.1.3.89). Catalysed by 5'-nucleotidase: CXIVA_13630; 5'-deoxynucleotidase: CXIVA_06190.
* Deoxyadenosine <=> Adenine. Deoxyadenosine + Orthophosphate <=> Adenine + 2-Deoxy-D-ribose 1-phosphate (R02557, EC 2.4.2.1). Catalysed by purine-nucleoside phosphorylase: CXIVA_24590.
* ATP <=> dATP. ATP + Formate <=> dATP + CO2 + H2O (R11634, EC 1.1.98.6). Catalysed by ribonucleoside-triphosphate reductase (formate): NrdD.
* Sulfite <=> Hydrogen sulfide. Sulfite + 3 NADH + 3 H+ <=> Hydrogen sulfide + 3 NAD+ + 3 H2O (R10146). Catalysed by anaerobic sulfite reductase subunit C: CXIVA_15180, CXIVA_19460; anaerobic sulfite reductase subunit A: CXIVA_00490, CXIVA_19440; anaerobic sulfite reductase subunit B: CXIVA_00480, CXIVA_19450.
* Sulfite <=> Sulfate. Sulfite + Quinone + H2O <=> Sulfate + Hydroquinone (R11487, EC 1.8.5.6). Catalysed by sulfite dehydrogenase (quinone) subunit SoeB: CXIVA_05710.
* Dimethyl sulfide <=> Dimethyl sulfoxide. Dimethyl sulfide + Menaquinone + H2O <=> Dimethyl sulfoxide + Menaquinol (R09501, EC 1.8.5.3). Catalysed by dimethyl sulfoxide reductase iron-sulfur subunit: HybA (CXIVA_23950); anaerobic dimethyl sulfoxide reductase subunit A: BisC (CXIVA_23960).
* Cob(I)yrinate a,c diamide <=> Adenosyl cobyrinate a,c diamide. Cob(I)yrinate a,c diamide + ATP <=> Adenosyl cobyrinate a,c diamide + Triphosphate (R05220, EC 2.5.1.17). Catalysed by cob(I)alamin adenosyltransferase: BtuR.
* Hypoxanthine <=> Adenine. Adenine + H2O <=> Hypoxanthine + Ammonia (R01244, EC 3.5.4.2). Catalysed by adenine deaminase: AdeC_(BS) (CXIVA_20340).
* Hypoxanthine <=> Deoxyinosine. Deoxyinosine + Orthophosphate <=> Hypoxanthine + 2-Deoxy-D-ribose 1-phosphate (R02748, EC 2.4.2.1). Catalysed by purine-nucleoside phosphorylase: CXIVA_24590.
* IMP <=> Hypoxanthine. IMP + Diphosphate <=> Hypoxanthine + 5-Phospho-alpha-D-ribose 1-diphosphate (R01132, EC 2.4.2.8). Catalysed by hypoxanthine phosphoribosyltransferase: CXIVA_11850.
* Dimethylallyl diphosphate <=> tRNA containing 6-isopentenyladenosine. Dimethylallyl diphosphate + tRNA adenine <=> Diphosphate + tRNA containing 6-isopentenyladenosine (R01122, EC 2.5.1.75). Catalysed by tRNA dimethylallyltransferase: CXIVA_22370.
* 2-Oxobutanoate <=> Propanoyl-CoA. 2 Oxidized ferredoxin + 2-Oxobutanoate + CoA <=> 2 Reduced ferredoxin + Propanoyl-CoA + CO2 + 2 H+ (R01199, EC 1.2.7.1). Catalysed by pyruvate ferredoxin oxidoreductase alpha subunit: PorA; pyruvate ferredoxin oxidoreductase beta subunit: PorB; pyruvate ferredoxin oxidoreductase delta subunit: CXIVA_20450; pyruvate ferredoxin oxidoreductase gamma subunit: PorG.
* 2-Oxobutanoate <=> Propanoyl-CoA. 2-Oxobutanoate + CoA <=> Propanoyl-CoA + Formate (R06987, EC 2.3.1.54). Catalysed by formate C-acetyltransferase: CXIVA_04690.
* D-Fructose <=> D-Fructose 6-phosphate. ATP + D-Fructose <=> ADP + D-Fructose 6-phosphate (R00760, EC 2.7.1.4). Catalysed by fructokinase: CXIVA_13610.
* D-Fructose 1-phosphate <=> Glycerone phosphate. D-Fructose 1-phosphate <=> Glycerone phosphate + D-Glyceraldehyde (R02568, EC 4.1.2.13). Catalysed by fructose-bisphosphate aldolase, class II: Fba.
* D-Fructose 1-phosphate <=> D-Fructose 1,6-bisphosphate. ATP + D-Fructose 1-phosphate <=> ADP + D-Fructose 1,6-bisphosphate (R13203, EC 2.7.1.56). Catalysed by 1-phosphofructokinase: FruK (CXIVA_17730).
* D-Fructose <=> D-Fructose 1-phosphate. Protein N(pi)-phospho-L-histidine + D-Fructose <=> Protein histidine + D-Fructose 1-phosphate (R03232, EC 2.7.1.202). Catalysed by fructose PTS system EIIBC or EIIC component: FruA (CXIVA_17740).
* beta-D-Glucose <=> beta-D-Glucose 6-phosphate. ATP + beta-D-Glucose <=> ADP + beta-D-Glucose 6-phosphate (R01600, EC 2.7.1.2). Catalysed by glucokinase: CXIVA_04160.
* CTP <=> CMP. CTP + H2O <=> CMP + Diphosphate (R00515, EC 3.6.1.-). Catalysed by nucleoside triphosphate pyrophosphatase: Maf_(BS) (CXIVA_21370).
* CMP <=> Cytidine. CMP + H2O <=> Cytidine + Orthophosphate (R00511, EC 3.1.3.5). Catalysed by 5'-nucleotidase: CXIVA_13630.
* Cytidine <=> Uridine. Cytidine + H2O <=> Uridine + Ammonia (R01878, EC 3.5.4.5). Catalysed by cytidine deaminase: CXIVA_24030.
* CMP <=> Cytidine. ATP + Cytidine <=> ADP + CMP (R00513, EC 2.7.1.48). Catalysed by uridine kinase: Udk (CXIVA_24620).
* CMP <=> Cytidine. UTP + Cytidine <=> UDP + CMP (R00516). Catalysed by uridine kinase: Udk.
* CMP <=> Cytidine. GTP + Cytidine <=> GDP + CMP (R00517, EC 2.7.1.48). Catalysed by uridine kinase: Udk.
* CMP <=> Cytidine. dATP + Cytidine <=> dADP + CMP (R01548). Catalysed by uridine kinase: Udk.
* CMP <=> Cytidine. dGTP + Cytidine <=> dGDP + CMP (R02091). Catalysed by uridine kinase: Udk.
* CMP <=> Cytidine. dCTP + Cytidine <=> dCDP + CMP (R02371). Catalysed by uridine kinase: Udk.
* CMP <=> Cytidine. dUTP + Cytidine <=> dUDP + CMP (R02372). Catalysed by uridine kinase: Udk.
* CDP <=> CMP. ATP + CMP <=> ADP + CDP (R00512, EC 2.7.4.25). Catalysed by CMP/dCMP kinase: CXIVA_23270.
* dUMP <=> dCMP. dCMP + H2O <=> dUMP + Ammonia (R01663, EC 3.5.4.12). Catalysed by dCMP deaminase: CXIVA_08570.
* dUTP <=> UTP. UTP + Formate <=> dUTP + CO2 + H2O (R11635, EC 1.1.98.6). Catalysed by ribonucleoside-triphosphate reductase (formate): NrdD.
* CTP <=> dCTP. CTP + Formate <=> dCTP + CO2 + H2O (R11636, EC 1.1.98.6). Catalysed by ribonucleoside-triphosphate reductase (formate): NrdD.
* L-Lysine <=> (3S)-3,6-Diaminohexanoate (R00461, EC 5.4.3.2). Catalysed by lysine 2,3-aminomutase: CXIVA_06640.
* (3S)-3,6-Diaminohexanoate <=> (3S,5S)-3,5-Diaminohexanoate (R03275, EC 5.4.3.3). Catalysed by beta-lysine 5,6-aminomutase alpha subunit: CXIVA_06630; beta-lysine 5,6-aminomutase beta subunit: CXIVA_06620.
* (3S,5S)-3,5-Diaminohexanoate <=> (S)-5-Amino-3-oxohexanoic acid. (3S,5S)-3,5-Diaminohexanoate + H2O + NAD+ <=> (S)-5-Amino-3-oxohexanoic acid + Ammonia + NADH + H+ (R03349, EC 1.4.1.11). Catalysed by L-erythro-3,5-diaminohexanoate dehydrogenase: CXIVA_06650.
* (S)-5-Amino-3-oxohexanoic acid <=> L-3-Aminobutyryl-CoA. (S)-5-Amino-3-oxohexanoic acid + Acetyl-CoA <=> L-3-Aminobutyryl-CoA + Acetoacetate (R10564, EC 2.3.1.247). Catalysed by 3-keto-5-aminohexanoate cleavage enzyme: CXIVA_02410, CXIVA_06660, CXIVA_07070, CXIVA_10680.
* L-3-Aminobutyryl-CoA <=> Crotonoyl-CoA. L-3-Aminobutyryl-CoA <=> Crotonoyl-CoA + Ammonia (R03030, EC 4.3.1.14). Catalysed by 3-aminobutyryl-CoA ammonia-lyase: CXIVA_06670.
* D-Lysine <=> (2R,5S)-2,5-Diaminohexanoate (R02852, EC 5.4.3.3). Catalysed by beta-lysine 5,6-aminomutase alpha subunit: CXIVA_06630; beta-lysine 5,6-aminomutase beta subunit: CXIVA_06620.
* L-Serine <=> 5,10-Methylenetetrahydromethanopterin. L-Serine + 5,6,7,8-Tetrahydromethanopterin <=> 5,10-Methylenetetrahydromethanopterin + Glycine + H2O (R09099, EC 2.1.2.1). Catalysed by glycine hydroxymethyltransferase: GlyA.
* Uroporphyrinogen I <=> Coproporphyrinogen I. Uroporphyrinogen I <=> Coproporphyrinogen I + 4 CO2 (R04972, EC 4.1.1.37). Catalysed by uroporphyrinogen decarboxylase: CXIVA_04640, CXIVA_07390.
* Hydroxyproline <=> L-1-Pyrroline-3-hydroxy-5-carboxylate. Hydroxyproline + NAD+ <=> L-1-Pyrroline-3-hydroxy-5-carboxylate + NADH + H+ (R03291, EC 1.5.1.2). Catalysed by pyrroline-5-carboxylate reductase: ProC.
* Hydroxyproline <=> L-1-Pyrroline-3-hydroxy-5-carboxylate. Hydroxyproline + NADP+ <=> L-1-Pyrroline-3-hydroxy-5-carboxylate + NADPH + H+ (R03293, EC 1.5.1.2). Catalysed by pyrroline-5-carboxylate reductase: ProC.
* alpha-D-Ribose 1-phosphate <=> D-Ribose 5-phosphate (R01057, EC 5.4.2.2, 5.4.2.7). Catalysed by phosphoglucomutase: CXIVA_11800; phosphopentomutase: CXIVA_24540.
* UMP <=> UTP. UTP + H2O <=> UMP + Diphosphate (R00662, EC 3.6.1.-). Catalysed by nucleoside triphosphate pyrophosphatase: Maf_(BS).
* UMP <=> Uridine. UMP + H2O <=> Uridine + Orthophosphate (R00963, EC 3.1.3.5). Catalysed by 5'-nucleotidase: CXIVA_13630.
* UMP <=> Uracil. UMP + Diphosphate <=> Uracil + 5-Phospho-alpha-D-ribose 1-diphosphate (R00966, EC 2.4.2.9). Catalysed by uracil phosphoribosyltransferase: CXIVA_14280.
* UMP <=> Uridine. UTP + Uridine <=> UDP + UMP (R00967). Catalysed by uridine kinase: Udk.
* UMP <=> Uridine. GTP + Uridine <=> GDP + UMP (R00968, EC 2.7.1.48). Catalysed by uridine kinase: Udk.
* UMP <=> Uridine. ITP + Uridine <=> IDP + UMP (R00970). Catalysed by uridine kinase: Udk.
* UMP <=> Uridine. dGTP + Uridine <=> dGDP + UMP (R01880). Catalysed by uridine kinase: Udk.
* UMP <=> Uridine. dTTP + Uridine <=> dTDP + UMP (R02097). Catalysed by uridine kinase: Udk.
* UMP <=> Uridine. dCTP + Uridine <=> dCDP + UMP (R02327). Catalysed by uridine kinase: Udk.
* UMP <=> Uridine. dUTP + Uridine <=> dUDP + UMP (R02332). Catalysed by uridine kinase: Udk.
* Thiamin diphosphate <=> Thiamin monophosphate. Thiamin diphosphate + H2O <=> Thiamin monophosphate + Orthophosphate (R00615, EC 3.6.1.-). Catalysed by ribosome biogenesis GTPase / thiamine phosphate phosphatase: CXIVA_25900.
* Thiamin diphosphate <=> Thiamin triphosphate. Thiamin diphosphate + ADP <=> Thiamin triphosphate + AMP (R11319, EC 2.7.4.3). Catalysed by adenylate kinase: CXIVA_18100.
